Lipopolysaccharide biosynthesis in an organism or community that the file does not name
Subsystem of bin55.mdl (vicru93/Community-scale-metabolic-modelling-in-AD), a genome-scale metabolic model of an organism or community that the file does not name. It holds 12 reactions and 4 genes.
The model file names no subsystems; reactions are grouped by the subsystem or pathway that their identifiers have in BiGG, VMH, KEGG or MetaCyc, so a group may be only a fragment of its pathway.

- UDP-N-acetylglucosamine + H+ + HMA -> UDP-3-O-(beta-hydroxymyristoyl)-N-acetylglucosamine + ACP in the cytosol. (R)-3-Hydroxytetradecanoly-[acyl-carrier-protein]:UDP-N-acetyl-glucosamine 3-O-(3-hydroxytetradecanoyl)transferase (EC 2.3.1.129), encoded by bin55.fa_assembly.RAST.CDS.351_mRNA and bin55.fa_assembly.RAST.CDS.351 and bin55.fa_assembly.RAST.CDS.802_mRNA and bin55.fa_assembly.RAST.CDS.802. Rhea 13926, 13928; KEGG R04567; MetaNetX MNXR105028.
- H2O + UDP-3-O-(beta-hydroxymyristoyl)-N-acetylglucosamine -> Acetate + UDP-3-O-(beta-hydroxymyristoyl)-D-glucosamine in the cytosol. UDP-3-O-[(3R)-3-hydroxymyristoyl]-N-acetylglucosamine amidohydrolase (EC 3.5.1.108), no gene assigned. Rhea 25210, 25212; KEGG R04587; MetaNetX MNXR105110, MNXR138918.
- UDP-3-O-(beta-hydroxymyristoyl)-D-glucosamine + HMA -> UDP-2,3-bis(3-hydroxytetradecanoyl)glucosamine + ACP in the cytosol. (3R)-3-hydroxymyristoyl-[acyl-carrier protein]:UDP-3-O-[(3R)-3-hydroxymyristoyl]-alpha-D-glucosamine N-acetyltransferase (EC 2.3.1.191), no gene assigned. Rhea 17820, 17818; KEGG R04550; MetaNetX MNXR138889, MNXR142219.
- UDP-2,3-bis(3-hydroxytetradecanoyl)glucosamine + Lipid X -> UDP + Lipid A disaccharide in the cytosol. UDP-2,3-bis(3-hydroxytetradecanoyl)glucosamine:2,3-bis-(3-hydroxytetradecanoyl)-alpha-D-glucosaminyl-1-phosphate 2,3-bis(3-hydroxytetradecanoyl)-glucosaminyltransferase (EC 2.4.1.182), no gene assigned. Rhea 22669, 22671; KEGG R04606; MetaNetX MNXR101119.
- Lipid A disaccharide + ATP -> Lipid IV(A) + ADP + H+ in the cytosol. ATP:2,3,2',3'-tetrakis(3-hydroxytetradecanoyl)-D-glucosaminyl-beta-D-1,6-glucosaminyl-alpha-phosphate 4-O'-phosphotransferase (EC 2.7.1.130), no gene assigned. Rhea 20701, 20703; KEGG R04657; MetaNetX MNXR104762.
- CMP-KDO + Lipid IV(A) -> CMP + H+ + KDO-lipid IV(A) in the cytosol. CMP-3-deoxy-D-manno-oct-2-ulosonate:lipid IVA 3-deoxy-D-manno-oct-2-ulosonate transferase (EC 2.4.99.12), no gene assigned. Rhea 28067, 28069; KEGG R04658; MetaNetX MNXR101683.
- KDO-lipid IV(A) + CMP-KDO -> CMP + H+ + kdo2-lipid iva in the cytosol. CMP-3-deoxy-D-manno-oct-2-ulosonate:(KDO)-lipid IVA 3-deoxy-D-manno-oct-2-ulosonate transferase (EC 2.4.99.13), no gene assigned. Rhea 28063, 28065; KEGG R06285, R05074; MetaNetX MNXR101684.
- kdo2-lipid iva + Dodecanoyl-ACP -> Lauroyl-KDO2-lipid IV(A) + ACP in the cytosol. Endotoxin Synthesis (lauroyl transferase) (EC 2.3.1.-, 2.3.1.241), no gene assigned. Rhea 28445, 28443; KEGG R05146; MetaNetX MNXR116017, MNXR109353.
- H2O + UDP-2,3-bis(3-hydroxytetradecanoyl)glucosamine -> 2 H+ + UMP + Lipid X in the cytosol. UDP-2,3-bis[(3R)-3-hydroxymyristoyl]-alpha-D-glucosamine 2,3-bis[(3R)-3-hydroxymyristoyl]-beta-D-glucosaminyl 1-phosphate phosphohydrolase (EC 3.6.1.54), no gene assigned. Rhea 25216, 25214; KEGG R04549; MetaNetX MNXR105170.
- H2O + Phosphoenolpyruvate + D-Arabinose5-phosphate -> 3-Deoxy-D-manno-octulosonate8-phosphate + Phosphate in the cytosol. phosphoenolpyruvate:D-arabinose-5-phosphate C-(1-carboxyvinyl)transferase (phosphate-hydrolysing, 2-carboxy-2-oxoethyl-forming) (EC 2.5.1.55, 4.1.2.16), no gene assigned. Rhea 14054, 14056; KEGG R03254; MetaNetX MNXR100934.
- H2O + 3-Deoxy-D-manno-octulosonate8-phosphate -> KDO + Phosphate in the cytosol. 3-Deoxy-D-manno-octulosonate-8-phosphate 8-phosphohydrolase (EC 3.1.3.45), no gene assigned. Rhea 11501, 11503; KEGG R03350; MetaNetX MNXR108110, MNXR100933.
- CTP + KDO -> CMP-KDO + PPi + H+ in the cytosol. CTP:3-deoxy-D-manno-octulosonate cytidylyltransferase (EC 2.7.7.38), no gene assigned. Rhea 23449, 23451; KEGG R03351; MetaNetX MNXR108111.

Genes: bin55.fa_assembly.RAST.CDS.351_mRNA, bin55.fa_assembly.RAST.CDS.351, bin55.fa_assembly.RAST.CDS.802_mRNA, bin55.fa_assembly.RAST.CDS.802